Pyruvate metabolism in Segatella copri DSM 18205
Subsystem of Prevotella copri CB7, DSM 18205 (cgj-tang/MAMBO_MCMC_run), a genome-scale metabolic model of Segatella copri DSM 18205. It holds 6 reactions and 14 genes.
The model file names no subsystems; reactions are grouped by the subsystem or pathway that their identifiers have in BiGG, VMH, KEGG or MetaCyc, so a group may be only a fragment of its pathway.

1. acetate kinase (ACKr), EC 2.7.2.1
   acetate + ATP ⇌ Acetyl phosphate + ADP  (cytosol)
   Genes: 0000000.0.peg.2231 [g41] and 0000000.0.peg.3833 [g42]

2. phosphotransacetylase (PTAr), EC 2.3.1.8
   Acetyl-CoA + phosphate ⇌ Acetyl phosphate + CoA  (cytosol)
   Genes: 0000000.0.peg.2232 [g798] and 0000000.0.peg.3834 [g799]

3. alcohol dehydrogenase (ethanol) (ALCD2x), EC 1.1.1.1
   ethanol + NAD+ ⇌ acetaldehyde + H+ + NADH  (cytosol)
   Genes: 0000000.0.peg.1219 [g113] and 0000000.0.peg.4729 [g114]

4. oxaloacetate decarboxylase (OAADC), EC 1.1.1.38, 1.1.1.40, 4.1.1.3
   H+ + Oxaloacetate → CO2 + pyruvate  (cytosol)
   Genes: 0000000.0.peg.2105 [g673] or 0000000.0.peg.2903 [g674]

5. pyruvate formate lyase (PFL), EC 2.3.1.54
   CoA + pyruvate → Acetyl-CoA + Formate  (cytosol)
   Genes: (0000000.0.peg.1047 [g677] and 0000000.0.peg.1048 [g713]) or (0000000.0.peg.3359 [g714] and 0000000.0.peg.3360 [g678])

6. Pyruvate-flavodoxin oxidoreductase (EC 1.2.7.-) (POR4), EC 1.2.7.1
   Acetyl-CoA + CO2 + Reduced ferredoxin ⇌ CoA + Oxidized ferredoxin + H+ + pyruvate  (cytosol)
   Genes: 0000000.0.peg.2453 [g756] or 0000000.0.peg.3073 [g757]

Genes: 0000000.0.peg.2231, 0000000.0.peg.3833, 0000000.0.peg.1219, 0000000.0.peg.4729, 0000000.0.peg.2105, 0000000.0.peg.2903, 0000000.0.peg.1047, 0000000.0.peg.1048, 0000000.0.peg.3359, 0000000.0.peg.3360, 0000000.0.peg.2453, 0000000.0.peg.3073, 0000000.0.peg.2232, 0000000.0.peg.3834